blankName (saracardoso/Metabolic_Models): Transport reactions (part 18 of 22)
Organism: Homo sapiens
4034 reactions and 586 genes.

- glcnac-alpha-1,4-core 1 [Golgi apparatus] → glcnac-alpha-1,4-core 1 [cytosol]. Transport of gncore  1, Golgi Apparatus, no gene assigned. Closed in the default model.
- glcnac-alpha-1,4-core 1 [cytosol] → glcnac-alpha-1,4-core 1 [extracellular]. Extracellular Transport of gncore  1, no gene assigned. Closed in the default model.
- 4-hydroxyphenyllactate [cytosol] + H+ [cytosol] ⇌ H+ [mitochondria] + 4-hydroxyphenyllactate [mitochondria]. Transport of 3-(4-Hydroxyphenyl)Lactate, Mitochondrial, no gene assigned.
- 3-hydroxyisobutyrate [mitochondria] → 3-hydroxyisobutyrate [cytosol]. Transport of 3-Hydroxy-Isobutyrate, Mitochondrial, no gene assigned.
- 3-hydroxyisobutyrate [cytosol] ⇌ 3-hydroxyisobutyrate [extracellular]. Transport of 3-Hydroxy-2-Methylpropanoate, Diffusion (EC 3.1.1.4), no gene assigned.
- hydracrylate [cytosol] ⇌ hydracrylate [mitochondria]. Transport of 3-Hydroxypropionate, Mitochondrial, no gene assigned.
- N-acetyl-L-glutamate [cytosol] → N-acetyl-L-glutamate [mitochondria]. Transport of N-Acetyl-L-Glutamate, Mitochondrial (EC 6.2.1.2), no gene assigned. Closed in the default model.
- homoserine [mitochondria] → homoserine [cytosol]. Transport of L-Homoserine, Mitochondrial, no gene assigned. Closed in the default model.
- PGP-CL pool [mitochondria] → PGP-CL pool [cytosol]. Transport of Phosphatidyl Glycerol Phosphate, Mitochondrial (EC 6.2.1.2), no gene assigned. Closed in the default model.
- O-methylhippurate [cytosol] → O-methylhippurate [extracellular]. Transport of O-Methylhippurate, Extracellular, no gene assigned. PMID 4436409. Closed in the default model.
- prostaglandin E2 [mitochondria] → prostaglandin E2 [cytosol]. Transport of Prostaglandin E2, Mitochondrial, no gene assigned. Rhea 50987, 50984. Closed in the default model.
- lathosterol [cytosol] ⇌ lathosterol [endoplasmic reticulum]. Transport of 5Alpha-Cholest-7-En-3Beta-Ol, Endoplasmatic Reticulum, no gene assigned.
- PG-CL pool [mitochondria] ⇌ PG-CL pool [cytosol]. Transport of Phosphatidylglycerol, Endoplasmatic Reticulum, no gene assigned.
- PG-CL pool [extracellular] ⇌ PG-CL pool [cytosol]. Phosphatidylglycerol Transport (EC 3.1.3.18), no gene assigned. PMID 2164460, 6290284. MetaNetX MNXR102544.
- ATP [cytosol] + H2O [cytosol] + PG-CL pool [cytosol] → ADP [cytosol] + H+ [cytosol] + Pi [cytosol] + PG-CL pool [extracellular]. Phosphatidylglycerol Transport by ABCa3, encoded by ABCA3. Closed in the default model.
- glycogenin G4G4 [cytosol] → glycogenin G4G4 [extracellular]. Transport of Phosphorylase-Limit Dextrin, no gene assigned. Closed in the default model.
- 3alpha,7alpha-dihydroxy-5beta-cholestanate [cytosol] + ATP [cytosol] + H2O [cytosol] → ADP [cytosol] + H+ [cytosol] + Pi [cytosol] + 3alpha,7alpha-dihydroxy-5beta-cholestanate [extracellular]. Transport of 3Alpha, 7Alpha-Dihydroxy-5Beta-Cholestanate, Active Transport, encoded by ABCB11 or ABCC3 or ABCC11. PMID 19498215. Closed in the default model.
- 3alpha,7alpha-dihydroxy-5beta-cholestanate [cytosol] + Na+ [cytosol] ⇌ Na+ [extracellular] + 3alpha,7alpha-dihydroxy-5beta-cholestanate [extracellular]. Transport of 3Alpha, 7Alpha-Dihydroxy-5Beta-Cholestanate, Sodium Symport, encoded by SLC10A1. PMID 19498215.
- 3alpha,7alpha,12alpha-trihydroxy-5beta-cholestanate [cytosol] + ATP [cytosol] + H2O [cytosol] → ADP [cytosol] + H+ [cytosol] + Pi [cytosol] + 3alpha,7alpha,12alpha-trihydroxy-5beta-cholestanate [extracellular]. Transport of 3Alpha, 7Alpha, 12Alpha-Trihydroxy-5Beta-Cholestanoate, Active Transport, encoded by ABCB11 or ABCC3 or ABCC11. PMID 19498215. Closed in the default model.
- 3alpha,7alpha,12alpha-trihydroxy-5beta-cholestanate [cytosol] + Na+ [cytosol] ⇌ Na+ [extracellular] + 3alpha,7alpha,12alpha-trihydroxy-5beta-cholestanate [extracellular]. Transport of 3Alpha, 7Alpha, 12Alpha-Trihydroxy-5Beta-Cholestanoate, Sodium Symport, encoded by SLC10A1. PMID 19498215.
- 5beta-cholestane-3alpha,7alpha,26-triol [cytosol] + ATP [cytosol] + H2O [cytosol] → ADP [cytosol] + H+ [cytosol] + Pi [cytosol] + 5beta-cholestane-3alpha,7alpha,26-triol [extracellular]. Transport of 5Beta-Cholestane-3Alpha, 7Alpha, 26-Triol, Active Transport, encoded by ABCB11 or ABCC3 or ABCC11. PMID 19498215. Closed in the default model.
- 5beta-cholestane-3alpha,7alpha,26-triol [cytosol] + Na+ [cytosol] → Na+ [extracellular] + 5beta-cholestane-3alpha,7alpha,26-triol [extracellular]. Transport of 5Beta-Cholestane-3Alpha, 7Alpha, 26-Triol, Sodium Symport, encoded by SLC10A1. PMID 19498215. Closed in the default model.
- ATP [cytosol] + H2O [cytosol] + 7-Ketolithocholate [cytosol] → ADP [cytosol] + H+ [cytosol] + Pi [cytosol] + 7-Ketolithocholate [extracellular]. Transport of 7-Ketolithocholate, Active Transport, encoded by ABCB11 or ABCC3 or ABCC11. PMID 19498215. Closed in the default model.
- Na+ [cytosol] + 7-Ketolithocholate [cytosol] ⇌ Na+ [extracellular] + 7-Ketolithocholate [extracellular]. Transport of 7-Ketolithocholate, Sodium Symport, encoded by SLC10A1. PMID 19498215.
- H+ [extracellular] + Glycylleucine [extracellular] → H+ [cytosol] + Glycylleucine [cytosol]. Transport of Glycylleucine by the Apical Pept1 Amino Acid Transporters, encoded by SLC15A1. PMID 7858848, 14965252, 14977407, 10330047. MetaNetX MNXR100350. Closed in the default model.
- H2O + Glycylleucine → glycine + leucine in the cytosol. Hydrolysis of Glycylleucine, encoded by DPEP1 or CNDP2. PMID 4074331, 964683. MetaNetX MNXR100349. Closed in the default model.
- H+ [extracellular] + phenylpyruvate [extracellular] ⇌ H+ [cytosol] + phenylpyruvate [cytosol]. Transport of Phenylpyruvate via Proton Symport, encoded by SLC16A7 or SLC16A3 or SLC16A1. PMID 4418160.
- H+ [mitochondria] + phenylpyruvate [mitochondria] ⇌ H+ [cytosol] + phenylpyruvate [cytosol]. Transport of Phenylpyruvate via Proton Symport, Mitochondrial, encoded by MPC1 and MPC2. PMID 22883228, 25748677.
- vanillylmandelate [cytosol] → vanillylmandelate [extracellular]. Transport 3-Methoxy-4-Hydroxymandelate, Extracellular, no gene assigned. PMID 15317907.
- glyoxalate [cytosol] → glyoxalate [extracellular]. Transport of Glyoxylate, Extracellular, no gene assigned. PMID 17055076, 23966945. MetaNetX MNXR100306.
- 2-methylbutyrylglycine [mitochondria] → 2-methylbutyrylglycine [cytosol]. 2-Methylbutyrylglycine Transport, Mitochondrial, no gene assigned.
- 3-methylcrotonoylglycine [mitochondria] → 3-methylcrotonoylglycine [cytosol]. 3-Methyl-Crotonyl-Glycine Transport, Mitochondrial, no gene assigned. Closed in the default model.
- isovalerylglycine [mitochondria] → isovalerylglycine [cytosol]. Isovalerylglycine Transport, Mitochondrial, no gene assigned.
- N-Acetyl-Tyrosine [mitochondria] → N-Acetyl-Tyrosine [cytosol]. Transport of N-Acetyl-Tyrosine into Cytosol, no gene assigned. PMID 7705801, 2507878, 11005799. Closed in the default model.
- N-Acetyl-Tyrosine [cytosol] → N-Acetyl-Tyrosine [extracellular]. Secretion of N-Acetyl-Tyrosine, no gene assigned. PMID 7705801, 2507878, 11005799. Closed in the default model.
- Succinylacetone [cytosol] → Succinylacetone [extracellular]. Transport of Succinylacetone, no gene assigned.
- N-Acetylvanilalanine [mitochondria] → N-Acetylvanilalanine [cytosol]. Transport of Acetyl-Vanilalanine, no gene assigned. Closed in the default model.
- N-Acetylvanilalanine [cytosol] → N-Acetylvanilalanine [extracellular]. Secretion of Acetyl-Vanilalanine, no gene assigned. Closed in the default model.
- Vanil-Lactate [cytosol] → Vanil-Lactate [extracellular]. Secretion of Vanil-Lactate, no gene assigned. Closed in the default model.
- 2-Hydroxy-3-Methyl-Valerate [cytosol] → 2-Hydroxy-3-Methyl-Valerate [extracellular]. Transport of 2-Hydroxy-3-Methyl-Valerate, no gene assigned. Closed in the default model.
- 2-Hydroxy-Isovalerate [cytosol] ⇌ 2-Hydroxy-Isovalerate [extracellular]. Transport of 2-Hydroxy-Isovalerate, no gene assigned.
- 2-Methyl-3-Hydroxy-Butyrate [mitochondria] → 2-Methyl-3-Hydroxy-Butyrate [cytosol]. Transport of 2-Methyl-3-Hydroxy-Butyrate, Mitochondrial, no gene assigned. Closed in the default model.
- 2-Methyl-3-Hydroxy-Butyrate [cytosol] → 2-Methyl-3-Hydroxy-Butyrate [extracellular]. Transport of 2-Methyl-3-Hydroxy-Butyrate, Extracellular, no gene assigned. Closed in the default model.
- 2-Methyl-3-Oxo-Valerate [mitochondria] → 2-Methyl-3-Oxo-Valerate [cytosol]. Transport of 2-Methyl-3-Oxo-Valerate, Mitochondrial, no gene assigned.
- 2-Methyl-3-Hydroxy-Valerate [cytosol] → 2-Methyl-3-Hydroxy-Valerate [extracellular]. Transport of 2-Methyl-3-Hydroxy-Valerate, no gene assigned.
- 3-Hydroxy-3-Methyl-Glutarate [cytosol] → 3-Hydroxy-3-Methyl-Glutarate [extracellular]. Transport of 3-Hydroxy-3-Methyl-Glutarate, no gene assigned.
- 3-Methyl-Glutaconate [mitochondria] → 3-Methyl-Glutaconate [cytosol]. Transport of 3-Methyl-Glutaconate, Mitochondrial, no gene assigned. Closed in the default model.
- 3-Methyl-Glutaconate [cytosol] → 3-Methyl-Glutaconate [extracellular]. Transport of 3-Methyl-Glutaconate, Extracellular, no gene assigned. Closed in the default model.
- 3-Methyl-Glutarate [cytosol] → 3-Methyl-Glutarate [extracellular]. Transport of 3-Methyl-Glutarate, no gene assigned. Closed in the default model.
- Propionyl-Glycine [mitochondria] → Propionyl-Glycine [cytosol]. Transport of Propionyl-Glycine, Mitochondrial, no gene assigned. Closed in the default model.
- Propionyl-Glycine [cytosol] → Propionyl-Glycine [extracellular]. Transport of Propionyl-Glycine, Extracellular, no gene assigned. Closed in the default model.
- Mevalonate-Lactone [cytosol] → Mevalonate-Lactone [extracellular]. Transport of Mevalonate-Lactone, no gene assigned. PMID 11522061. Closed in the default model.
- Tiglyl Glycine [mitochondria] → Tiglyl Glycine [cytosol]. Transport of Tiglylglycine, Mitochondrial, no gene assigned. Closed in the default model.
- Tiglyl Glycine [cytosol] → Tiglyl Glycine [extracellular]. Transport of Tiglylglycine, Extracellular, no gene assigned. Closed in the default model.
- 3-Hydroxy-Glutarate [mitochondria] → 3-Hydroxy-Glutarate [cytosol]. Transport of 3-Hydroxy-Glutarate, Mitochondrial, no gene assigned. PMID 16573641, 18348873, 16111821.
- 3-Hydroxy-Glutarate [cytosol] → 3-Hydroxy-Glutarate [extracellular]. Transport of 3-Hydroxy-Glutarate, Extracellular, no gene assigned. PMID 16573641, 18348873, 16111821.
- Glutaconate [mitochondria] → Glutaconate [cytosol]. Transport of Glutaconate, Mitochondrial, no gene assigned. PMID 15922108. Closed in the default model.
- Glutaconate [cytosol] → Glutaconate [extracellular]. Transport of Glutaconate, Extracellular, no gene assigned. PMID 15922108. Closed in the default model.
- 3-Hydroxyisovaleric Acid [mitochondria] → 3-Hydroxyisovaleric Acid [cytosol]. Transport of 3-Hydroxy-Isovalerate, Mitochondrial, no gene assigned. PMID 4684367, 7116632. Closed in the default model.
- 3-Hydroxyisovaleric Acid [cytosol] → 3-Hydroxyisovaleric Acid [extracellular]. Transport of 3-Hydroxy-Isovalerate, Extracellular, no gene assigned. PMID 4684367, 7116632. Closed in the default model.
- 3-Hydroxy-Adipate [peroxisome] → 3-Hydroxy-Adipate [cytosol]. Transport of 3-Hydroxy-Adipate, Peroxisomal, no gene assigned. PMID 2739576. Closed in the default model.
- 3-Hydroxy-Adipate [cytosol] → 3-Hydroxy-Adipate [extracellular]. Transport of 3-Hydroxy-Adipate, Extracellular, no gene assigned. PMID 2739576. Closed in the default model.
- 3-Hydroxy-Sebacic Acid [peroxisome] → 3-Hydroxy-Sebacic Acid [cytosol]. Transportof 3-Hydroxy-Sebacic Acid, Peroxisomal, no gene assigned. PMID 8295400, 14708889, 1444166. Closed in the default model.
- 3-Hydroxy-Sebacic Acid [cytosol] → 3-Hydroxy-Sebacic Acid [extracellular]. Transport of 3-Hydroxy-Sebacic Acid, Extracellular (EC 2.3.1.1), no gene assigned. PMID 8295400, 14708889, 1444166. Closed in the default model.
- 3-Hydoxy-Suberic Acid [peroxisome] → 3-Hydoxy-Suberic Acid [cytosol]. Transport of 3-Hydoxy-Suberic Acid, Peroxisomal, no gene assigned. PMID 2001377. Closed in the default model.
- 3-Hydoxy-Suberic Acid [cytosol] → 3-Hydoxy-Suberic Acid [extracellular]. Transport of 3-Hydoxy-Suberic Acid, Extracellular, no gene assigned. PMID 2001377. Closed in the default model.
- 5-Hydroxyhexanoic Acid [cytosol] → 5-Hydroxyhexanoic Acid [extracellular]. Transport of 5-Hydroxy-Hexanoate, Extracellular (EC 2.6.1.2), no gene assigned. PMID 8371066. Closed in the default model.
- 7-Hydroxy-Octanoate [cytosol] → 7-Hydroxy-Octanoate [extracellular]. Transport of 7-Hydroxy-Octanoate, Extracellular, no gene assigned. PMID 8799296, 2094705. Closed in the default model.
- Ethylmalonic Acid [cytosol] → Ethylmalonic Acid [extracellular]. Transport of Ethylmalonic Acid, no gene assigned. PMID 500826, 8283379, 22133302, 8725270. Closed in the default model.
- Hexanoyl-Glycine [cytosol] → Hexanoyl-Glycine [extracellular]. Transport of Hexanoyl-Glycine, no gene assigned. PMID 500826, 8283379, 22133302, 8725270. Closed in the default model.
- Methyl-Succinate [cytosol] → Methyl-Succinate [extracellular]. Transport of Methyl-Succinate, no gene assigned. PMID 8799296, 2094705. Closed in the default model.
- Suberyl-Glycine [cytosol] → Suberyl-Glycine [extracellular]. Transport of Suberyl-Glycine, no gene assigned. PMID 2775902, 947635. Closed in the default model.
- 4-Hydroxy-Butyrate [mitochondria] → 4-Hydroxy-Butyrate [cytosol]. Transport of 4-Hydroxy-Butyrate, Mitochondrial, no gene assigned. PMID 9553943, 3126356.
- 4-Hydroxy-Butyrate [cytosol] → 4-Hydroxy-Butyrate [extracellular]. Transport of 4-Hydroxy-Butyrate, Extracellular, no gene assigned. PMID 9553943, 3126356.
- 1-alkyl-2-lysoglycerol-3-phosphocholine [cytosol] + ATP [cytosol] + H2O [cytosol] → 1-alkyl-2-lysoglycerol-3-phosphocholine [extracellular] + ADP [cytosol] + H+ [cytosol] + Pi [cytosol]. 1-Alkyl 2-Acylglycerol 3-Phosphocholine Transport (EC 3.6.3.44, 3.6.3.1), encoded by ABCB4 or ATP8B1 or ATP8B2 or ABCA1 or ATP10A. PMID 9070263, 11355874, 25947375. Closed in the default model.
- 2-acetyl-1-alkyl-sn-glycero-3-phosphocholine [cytosol] + ATP [cytosol] + H2O [cytosol] → 2-acetyl-1-alkyl-sn-glycero-3-phosphocholine [extracellular] + ADP [cytosol] + H+ [cytosol] + Pi [cytosol]. Transport of 1-Alkyl 2-Acteylglycerol 3-Phosphocholine (EC 3.6.3.44, 3.6.3.1), encoded by ABCB4 or ATP8B1 or ATP8B2 or ABCA1 or ATP10A. PMID 9070263, 11355874, 25947375. Closed in the default model.
- SM pool [cytosol] → SM pool [extracellular]. Transport of Sphingomyeline, no gene assigned.
- ATP [cytosol] + digalactosylceramidesulfate [cytosol] + H2O [cytosol] → ADP [cytosol] + digalactosylceramidesulfate [extracellular] + H+ [cytosol] + Pi [cytosol]. Extracellular Transport of Digalactosylceramidesulfate, Active Transport (EC 3.6.3.44), encoded by ABCB1 or ABCC1. Closed in the default model.
- ATP [cytosol] + H2O [cytosol] + SM pool [cytosol] → ADP [cytosol] + H+ [cytosol] + Pi [cytosol] + SM pool [extracellular]. Extracellular Transport of Sphingomyeline, Active Transport (EC 3.6.3.44), encoded by ABCB1 or ABCC1. Closed in the default model.
- 2-Hydroxy-Glutarate [cytosol] → 2-Hydroxy-Glutarate [extracellular]. Transport of 2-Hydroxy-Glutarate, Extracellular, no gene assigned. PMID 16573641. Closed in the default model.
- Glutarate [cytosol] → Glutarate [extracellular]. Transport of Glutarate, Extracellular, no gene assigned. Closed in the default model.
- 7Z,10Z-Hexadecadienoic Acid [mitochondria] + H+ [inner mitochondria] → H+ [mitochondria] + 7Z,10Z-Hexadecadienoic Acid [cytosol]. Transport of 7Z, 10Z-Hexadecadienoic Acid into Cytosol, encoded by UCP1. PMID 20388489, 18628202, 11446442, 10428973. Closed in the default model.
- ATP [cytosol] + H2O [cytosol] + 7Z,10Z-Hexadecadienoic Acid [cytosol] → ADP [cytosol] + H+ [cytosol] + Pi [cytosol] + 7Z,10Z-Hexadecadienoic Acid [extracellular]. Transport of 7Z, 10Z-Hexadecadienoic Acid into Extracellular Space, no gene assigned. PMID 24653705, 9831619, 5555776, 23104810. Closed in the default model.
- (Z,Z,Z)-7,10,13-Hexadecatrienoic Acid [mitochondria] + H+ [inner mitochondria] → H+ [mitochondria] + (Z,Z,Z)-7,10,13-Hexadecatrienoic Acid [cytosol]. Transport of 7, 10, 13-Hexadecatrienoic Acid into Cytosol, encoded by UCP1. PMID 20388489, 18628202, 11446442, 10428973. Closed in the default model.
- ATP [cytosol] + H2O [cytosol] + (Z,Z,Z)-7,10,13-Hexadecatrienoic Acid [cytosol] → ADP [cytosol] + H+ [cytosol] + Pi [cytosol] + (Z,Z,Z)-7,10,13-Hexadecatrienoic Acid [extracellular]. Transport of 7, 10, 13-Hexadecatrienoic Acid into Extracellular Space, no gene assigned. PMID 24653705, 9831619, 5555776, 23104810. Closed in the default model.
- Trans-Delta-2-Heptadecanoic Acid [mitochondria] + H+ [inner mitochondria] → H+ [mitochondria] + Trans-Delta-2-Heptadecanoic Acid [cytosol]. Transport of Trans-Delta-2-Heptadecanoic Acid, Mitochondrial, encoded by UCP1. PMID 20388489, 18628202, 11446442, 10428973. Closed in the default model.
- ATP [cytosol] + H2O [cytosol] + Trans-Delta-2-Heptadecanoic Acid [cytosol] → ADP [cytosol] + H+ [cytosol] + Pi [cytosol] + Trans-Delta-2-Heptadecanoic Acid [extracellular]. Transport of Trans-Delta-2-Heptadecanoic Acid, Extracellular, no gene assigned. PMID 24653705, 9831619, 5555776, 23104810. Closed in the default model.
- ATP [cytosol] + H2O [cytosol] + Trans,Cis,Cis-2,11,14-Eicosatrienoic Acid [cytosol] → ADP [cytosol] + H+ [cytosol] + Pi [cytosol] + Trans,Cis,Cis-2,11,14-Eicosatrienoic Acid [extracellular]. Transport of Trans, Cis, Cis-2, 11, 14-Eicosatrienoic Acid, no gene assigned. Closed in the default model.
- 5,8,11,14,17-Eicosapentenoic Acid [mitochondria] + H+ [inner mitochondria] → H+ [mitochondria] + 5,8,11,14,17-Eicosapentenoic Acid [cytosol]. Transport of 5, 8, 11, 14, 17-Eicosapentenoic Acid, Mitochondrial, encoded by UCP1. PMID 20388489, 18628202, 11446442, 10428973. Closed in the default model.
- ATP [cytosol] + H2O [cytosol] + 5,8,11,14,17-Eicosapentenoic Acid [cytosol] → ADP [cytosol] + H+ [cytosol] + Pi [cytosol] + 5,8,11,14,17-Eicosapentenoic Acid [extracellular]. Transport of 5, 8, 11, 14, 17-Eicosapentenoic Acid, Extracellular Space, no gene assigned. PMID 24653705, 9831619, 5555776, 23104810. Closed in the default model.
- 4-androstene-3,17-dione [cytosol] + ATP [cytosol] + H2O [cytosol] → ADP [cytosol] + H+ [cytosol] + Pi [cytosol] + 4-androstene-3,17-dione [extracellular]. Transport of Androst-4-Ene-3, 17-Dione, Extracellular, encoded by ABCB1. PMID 15290871.
- 5alpha-androstane-3alpha,17beta-diol [cytosol] + ATP [cytosol] + H2O [cytosol] → ADP [cytosol] + H+ [cytosol] + Pi [cytosol] + 5alpha-androstane-3alpha,17beta-diol [extracellular]. Transport of 5Alpha-Androstane-3Alpha, 17Beta-Diol, Extracellular, encoded by ABCB1. PMID 15290871.
- 2-hydroxyestradiol-17beta [cytosol] + ATP [cytosol] + H2O [cytosol] → ADP [cytosol] + H+ [cytosol] + Pi [cytosol] + 2-hydroxyestradiol-17beta [extracellular]. Transport of 2-Hydroxyestradiol-17Beta, Extracellular, encoded by ABCB1. PMID 15290871. Closed in the default model.
- 2-methoxyestrone [cytosol] + ATP [cytosol] + H2O [cytosol] → ADP [cytosol] + H+ [cytosol] + Pi [cytosol] + 2-methoxyestrone [extracellular]. Transport of 2-Methoxyestrone, Extracellular, encoded by ABCB1. PMID 15290871. Closed in the default model.
- 2-methoxyestradiol-17beta [cytosol] + ATP [cytosol] + H2O [cytosol] → ADP [cytosol] + H+ [cytosol] + Pi [cytosol] + 2-methoxyestradiol-17beta [extracellular]. Transport of 2-Methoxyestradiol-17Beta, Extracellular, encoded by ABCB1. PMID 15290871.
- 21-hydroxyallopregnanolone [cytosol] + ATP [cytosol] + H2O [cytosol] → ADP [cytosol] + H+ [cytosol] + Pi [cytosol] + 21-hydroxyallopregnanolone [extracellular]. Transport of 21-Hydroxyallopregnanolone, Extracellular, encoded by ABCB1. PMID 15290871.
- 11-deoxycortisol [cytosol] + ATP [cytosol] + H2O [cytosol] → ADP [cytosol] + H+ [cytosol] + Pi [cytosol] + 11-deoxycortisol [extracellular]. Transport of 11-Deoxycortisol, Extracellular, encoded by ABCB1. PMID 15290871.
- 11-deoxycorticosterone [cytosol] + ATP [cytosol] + H2O [cytosol] → ADP [cytosol] + H+ [cytosol] + Pi [cytosol] + 11-deoxycorticosterone [extracellular]. Transport of 11-Deoxycorticosterone, Extracellular, encoded by ABCB1. PMID 15290871.
- ATP [cytosol] + H2O [cytosol] + pregnenolone [cytosol] → ADP [cytosol] + H+ [cytosol] + Pi [cytosol] + pregnenolone [extracellular]. Transport of Pregnenolone, Extracellular, encoded by ABCB1. PMID 15290871.
- allopregnanolone [cytosol] + ATP [cytosol] + H2O [cytosol] → ADP [cytosol] + H+ [cytosol] + Pi [cytosol] + allopregnanolone [extracellular]. Transport of Allopregnanolone, Extracellular, encoded by ABCB1. PMID 15290871.
- 17alpha-hydroxyprogesterone [cytosol] + ATP [cytosol] + H2O [cytosol] → ADP [cytosol] + H+ [cytosol] + Pi [cytosol] + 17alpha-hydroxyprogesterone [extracellular]. Transport of 17Alpha-Hydroxyprogesterone, Extracellular, encoded by ABCB1. PMID 15290871.
- 17alpha-hydroxypregnenolone [cytosol] + ATP [cytosol] + H2O [cytosol] → ADP [cytosol] + H+ [cytosol] + Pi [cytosol] + 17alpha-hydroxypregnenolone [extracellular]. Transport of 17Alpha-Hydroxypregnenolone, Extracellular, encoded by ABCB1. PMID 15290871.
- 5alpha-pregnane-3,20-dione [cytosol] + ATP [cytosol] + H2O [cytosol] → ADP [cytosol] + H+ [cytosol] + Pi [cytosol] + 5alpha-pregnane-3,20-dione [extracellular]. Transport of 5Alpha-Pregnane-3, 20-Dione, Extracellular, encoded by ABCB1. PMID 15290871.
- ATP [cytosol] + H2O [cytosol] + pregnenolone sulfate [cytosol] → ADP [cytosol] + H+ [cytosol] + Pi [cytosol] + pregnenolone sulfate [extracellular]. Transport of Pregnenolone Sulfate, Extracellular, encoded by ABCB1. PMID 15290871.
- 17alpha-hydroxypregnenolone sulfate [cytosol] + ATP [cytosol] + H2O [cytosol] → ADP [cytosol] + H+ [cytosol] + Pi [cytosol] + 17alpha-hydroxypregnenolone sulfate [extracellular]. Transport of 17Alpha-Hydroxypregnenolone Sulfate, Extracellular, encoded by ABCB1. PMID 15290871.
- 4-hydroxy-2-nonenal [cytosol] + ATP [cytosol] + H2O [cytosol] → ADP [cytosol] + H+ [cytosol] + Pi [cytosol] + 4-hydroxy-2-nonenal [extracellular]. Transport (ATP-Dependent) into Extracellular Space (EC 3.6.3.44), encoded by ABCC1. PMID 17121932.
- D-glucarate [extracellular] → D-glucarate [cytosol]. Transport by Glut-5 Transporter into Extracellular Space, encoded by SLC2A5. PMID 23084044. Rhea 28477, 28474. Closed in the default model.
- 2-hydroxyphenylacetate [cytosol] + H+ [cytosol] ⇌ H+ [extracellular] + 2-hydroxyphenylacetate [extracellular]. 2-Hydroxyphenylacetate Proton Symport, Cytosol (EC 3.6.3.44), encoded by SLC16A1. PMID 15686408.
- N8-acetylspermidine [cytosol] ⇌ N8-acetylspermidine [extracellular]. N (8)-Acetylspermidinium Transport, Cytosol, encoded by SLC22A1. PMID 23851697.
- N-methylsalsolinol [cytosol] → N-methylsalsolinol [extracellular]. Facilitated Diffusion Through Uniport Oct2 into Extracellular Space, encoded by SLC22A2. PMID 17460754. Closed in the default model.
- salsolinol [cytosol] ⇌ salsolinol [extracellular]. Facilitated Diffusion Through Uniport Oct2 into Extracellular Space (EC 3.6.3.44), encoded by SLC22A2. PMID 17460754.
- H+ [extracellular] + 2-oxobutyrate [extracellular] ⇌ 2-oxobutyrate [cytosol] + H+ [cytosol]. Transport by Monocarboxylate Transporter-2 into Extracellular Space, encoded by SLC16A7. PMID 9786900, 17502341.
- 2-oxobutyrate [cytosol] + H+ [cytosol] → 2-oxobutyrate [mitochondria] + H+ [mitochondria]. MAR05348, encoded by SLC16A8 or SLC16A6 or SLC16A7 or SLC16A3 or SLC16A1 or SLC16A4 or SLC16A5. PMID 12107270, 12739169, 12829793, 17245649, 18375207, 8476015, 8557697, 9786900. MetaNetX MNXR94813.
- 2-oxobutyrate [mitochondria] + H+ [inner mitochondria] → 2-oxobutyrate [cytosol] + H+ [mitochondria]. MAR05349, encoded by SLC16A8 or SLC16A6 or SLC16A7 or SLC16A3 or SLC16A1 or SLC16A4 or SLC16A5. PMID 17603022, 6240978, 7876265. MetaNetX MNXR105472. Closed in the default model.
- ATP [cytosol] + H2O [cytosol] + protoporphyrin [cytosol] → ADP [cytosol] + H+ [cytosol] + Pi [cytosol] + protoporphyrin [extracellular]. Transport by ABCg2 into Extracellular Space (EC 3.6.3.44), encoded by ABCG2. PMID 20705604.
- H+ [cytosol] + tyramine [cytosol] ⇌ H+ [extracellular] + tyramine [extracellular]. Tyraminium Proton Symport, Cytosol (EC 3.6.3.44), encoded by SLC29A4. PMID 16099839.
- H+ [cytosol] + tryptamine [cytosol] → H+ [extracellular] + tryptamine [extracellular]. Tryptaminium Transport, Cytosol, encoded by SLC29A4. PMID 16099839, 22396231. Closed in the default model.
- H+ [cytosol] + N-methylsalsolinol [cytosol] → H+ [extracellular] + N-methylsalsolinol [extracellular]. Transport by Pmat Transporter into Extracellular Space (EC 3.6.3.44), encoded by SLC29A4. PMID 26376205. Closed in the default model.
- Na+ [extracellular] + selenomethionine [extracellular] → Na+ [cytosol] + selenomethionine [cytosol]. Transport in via Sodium Symport into Extracellular Space, encoded by (CLTRN and SLC6A19) or (ACE2 and SLC6A19) or SLC38A1 or SLC38A2 or SLC22A5 or SLC6A14. PMID 2723818. Closed in the default model.
- selenomethionine [extracellular] ⇌ selenomethionine [cytosol]. Assumed Passive Diffusion into Extracellular Space, no gene assigned.
- 5(S)-HEPE [cytosol] + ATP [cytosol] + H2O [cytosol] → ADP [cytosol] + H+ [cytosol] + Pi [cytosol] + 5(S)-HEPE [extracellular]. Transport (ATP-Dependent) into Extracellular Space, encoded by ABCC1 or ABCC4. PMID 18353444, 23945567.
- 5,15-DiHETE [cytosol] + ATP [cytosol] + H2O [cytosol] → ADP [cytosol] + H+ [cytosol] + Pi [cytosol] + 5,15-DiHETE [extracellular]. Transport (ATP-Dependent) into Extracellular Space (EC 3.6.3.44), encoded by ABCC1 or ABCC4. PMID 18353444, 23945567.
- 15-deoxy-prostaglandin J2 [cytosol] + ATP [cytosol] + H2O [cytosol] → ADP [cytosol] + H+ [cytosol] + Pi [cytosol] + 15-deoxy-prostaglandin J2 [extracellular]. Transport (ATP-Dependent) into Extracellular Space, encoded by ABCC1 or ABCC4. PMID 12835412, 18353444. Closed in the default model.
- 11-dehydro-thromboxane B2 [cytosol] + ATP [cytosol] + H2O [cytosol] → ADP [cytosol] + H+ [cytosol] + Pi [cytosol] + 11-dehydro-thromboxane B2 [extracellular]. Transport (ATP-Dependent) into Extracellular Space (EC 3.6.3.44), encoded by ABCC1 or ABCC4. PMID 12835412, 18353444.
- quinonoid dihydrobiopterin [extracellular] ⇌ quinonoid dihydrobiopterin [cytosol]. Transport by Ent1/Ent2 into Extracellular Space, encoded by SLC29A1 or SLC29A2. PMID 20956085.
- ATP [cytosol] + H2O [cytosol] + sphingosine-1-phosphate [cytosol] → ADP [cytosol] + H+ [cytosol] + Pi [cytosol] + sphingosine-1-phosphate [extracellular]. Export Mediated by ATP Binding Cassette (ABC) Transporters (EC 3.6.3.44), encoded by ABCC1 or ABCA1. Closed in the default model.
- tyramine [cytosol] → tyramine [extracellular]. Tyraminium Transport, Cytosol (EC 3.6.3.44), encoded by SLC22A2 or SLC22A3 or SLC22A1. PMID 16722235. Closed in the default model.
- 1,3-diaminopropane [cytosol] ⇌ 1,3-diaminopropane [extracellular]. Facilitated Diffusion Through Uniport Octs Transporters into Extracellular Space, encoded by SLC22A2 or SLC22A3 or SLC22A1. PMID 23458604, 21128598.
- 3,4-dihydroxyphenylacetate [cytosol] ⇌ 3,4-dihydroxyphenylacetate [extracellular]. (3, 4-Dihydroxyphenyl)Acetate (Dopac) Transport, Cytosol, encoded by SLC22A8 or SLC22A6. PMID 14737013.
- 3,4-dihydroxymandelate [cytosol] ⇌ 3,4-dihydroxymandelate [extracellular]. 3, 4-Dihydroxymandelate Transport, Cytosol, encoded by SLC22A8 or SLC22A6. PMID 14737013.
- 5-methoxytryptophol [cytosol] ⇌ 5-methoxytryptophol [extracellular]. 5-Methoxytryptophol Transport, Cytosol, encoded by SLC22A8 or SLC22A6. PMID 14737013.
- isobutyrylglycine [mitochondria] → isobutyrylglycine [cytosol]. Transport of Isobutyrylglycine into Cytosol, no gene assigned. PMID 20836999.
- isobutyrylglycine [cytosol] → isobutyrylglycine [extracellular]. Transport of Isobutyrylglycine into Extracellular Space (EC 3.1.2.2), no gene assigned. PMID 20836999.
- N-acetyl-L-cysteine [mitochondria] ⇌ N-acetyl-L-cysteine [cytosol]. Transport of N-Acetyl-L-Cysteine into Cytosol, no gene assigned.
- N-acetyl-L-cysteine [cytosol] ⇌ N-acetyl-L-cysteine [extracellular]. Transport of N-Acetyl-L-Cysteine into Extracellular Space, no gene assigned.
- 4-coumarate [mitochondria] ⇌ 4-coumarate [cytosol]. Transport of Trans-4-Coumarate, Mitochondrial, no gene assigned.
- 4-hydroxybenzoate [cytosol] → 4-hydroxybenzoate [extracellular]. Transport of 4-Hydroxybenzoate, Extracellular Space, no gene assigned.
- succinate semialdehyde [mitochondria] → succinate semialdehyde [cytosol]. Transport of Succinic Semialdehyde, Mitochondrial, no gene assigned. Closed in the default model.
- succinate semialdehyde [cytosol] → succinate semialdehyde [extracellular]. Transport of Succinic Semialdehyde, Extracellular Space (EC 3.1.2.2), no gene assigned. Closed in the default model.
- 15(R)-HEPE [endoplasmic reticulum] + ATP [endoplasmic reticulum] + H2O [endoplasmic reticulum] → 15(R)-HEPE [cytosol] + ADP [endoplasmic reticulum] + H+ [endoplasmic reticulum] + Pi [endoplasmic reticulum]. Transport of 15(R)-HEPE, Endoplasmatic Reticulum, Active Transport, no gene assigned. PMID 24653705, 9831619, 5555776, 23104810. Closed in the default model.
- 15(R)-HEPE [cytosol] + ATP [cytosol] + H2O [cytosol] → ADP [cytosol] + H+ [cytosol] + Pi [cytosol] + 15(R)-HEPE [extracellular]. Transport of 15(R)-HEPE, Extracellular Space, Active Transport (EC 3.1.2.2), no gene assigned. PMID 24653705, 9831619, 5555776, 23104810.
- ecgonine-methyl ester [endoplasmic reticulum] → ecgonine-methyl ester [cytosol]. Transport of Succinic Semialdehyde, Mitochondrial, no gene assigned. Closed in the default model.
- ecgonine-methyl ester [cytosol] ⇌ ecgonine-methyl ester [extracellular]. Transport of Succinic Semialdehyde, Extracellular Space, no gene assigned.
- 12-hydroxy-arachidonate [endoplasmic reticulum] + ATP [endoplasmic reticulum] + H2O [endoplasmic reticulum] → ADP [endoplasmic reticulum] + H+ [endoplasmic reticulum] + Pi [endoplasmic reticulum] + 12-hydroxy-arachidonate [cytosol]. Transport of 12 Hydroxy Arachidonic Acid, Endoplasmatic Reticulum, Active Transport, no gene assigned. PMID 9831619, 5555776, 23104810.
- ATP [cytosol] + H2O [cytosol] + 12-hydroxy-arachidonate [cytosol] → ADP [cytosol] + H+ [cytosol] + Pi [cytosol] + 12-hydroxy-arachidonate [extracellular]. Transport of 12 Hydroxy Arachidonic Acid, Extracellular Space, Active Transport, no gene assigned. PMID 9831619, 5555776, 23104810.
- 18-hydroxy-arachidonate [endoplasmic reticulum] + ATP [endoplasmic reticulum] + H2O [endoplasmic reticulum] → ADP [endoplasmic reticulum] + H+ [endoplasmic reticulum] + Pi [endoplasmic reticulum] + 18-hydroxy-arachidonate [cytosol]. Transport of 18 Hydroxy Arachidonic Acid, Endoplasmatic Reticulum, Active Transport, no gene assigned. PMID 9831619, 5555776, 23104810.
- ATP [cytosol] + H2O [cytosol] + 18-hydroxy-arachidonate [cytosol] → ADP [cytosol] + H+ [cytosol] + Pi [cytosol] + 18-hydroxy-arachidonate [extracellular]. Transport of 18 Hydroxy Arachidonic Acid, Extracellular Space, Active Transport, no gene assigned. PMID 9831619, 5555776, 23104810.
- squalene [endoplasmic reticulum] → squalene [cytosol]. Transport of Squalene, Endoplasmatic Reticulum, within Chylomicron, no gene assigned. PMID 10998465. MetaNetX MNXR104530. Closed in the default model.
- squalene [cytosol] → squalene [extracellular]. Transport of Squalene, Extracellular Space, within Chylomicron, no gene assigned. PMID 10998465.
- 5-guanidino-2-oxopentanoate [peroxisome] ⇌ 5-guanidino-2-oxopentanoate [cytosol]. Transport of 5-Guanidino-2-Oxopentanoic Acid, Peroxisomal, no gene assigned.
- 5-guanidino-2-oxopentanoate [cytosol] ⇌ 5-guanidino-2-oxopentanoate [extracellular]. Transport of 5-Guanidino-2-Oxopentanoic Acid, Extracellular, no gene assigned.
- ATP [cytosol] + dehydroepiandrosterone [cytosol] + H2O [cytosol] → ADP [cytosol] + H+ [cytosol] + Pi [cytosol] + dehydroepiandrosterone [extracellular]. Transport of 3Beta-Hydroxyandrost-5-En-17-One, no gene assigned. PMID 15448171.
- 16alpha-hydroxydehydroepiandrosterone [endoplasmic reticulum] + ATP [cytosol] + H2O [cytosol] → ADP [cytosol] + H+ [cytosol] + Pi [cytosol] + 16alpha-hydroxydehydroepiandrosterone [cytosol]. Transport of 16Alpha-Hydroxydehydroepiandrosterone, Endoplasmatic Reticulum, no gene assigned. PMID 15290871. Closed in the default model.
- ATP [cytosol] + H2O [cytosol] + 16alpha-hydroxydehydroepiandrosterone [cytosol] → ADP [cytosol] + H+ [cytosol] + Pi [cytosol] + 16alpha-hydroxydehydroepiandrosterone [extracellular]. Transport of 16Alpha-Hydroxydehydroepiandrosterone, Extracellular, encoded by ABCB1. PMID 15290871. Closed in the default model.
- 5alpha-androstane-3,17-dione [endoplasmic reticulum] + ATP [cytosol] + H2O [cytosol] → 5alpha-androstane-3,17-dione [cytosol] + ADP [cytosol] + H+ [cytosol] + Pi [cytosol]. Transport of 5Alpha-Androstane-3, 17-Dione, Endoplasmatic Reticulum, no gene assigned. PMID 15290871. Closed in the default model.
- 5alpha-androstane-3,17-dione [cytosol] + ATP [cytosol] + H2O [cytosol] → ADP [cytosol] + H+ [cytosol] + Pi [cytosol] + 5alpha-androstane-3,17-dione [extracellular]. Transport of 5Alpha-Androstane-3, 17-Dione, Extracellular, encoded by ABCB1. PMID 15290871.
- ATP [cytosol] + estrone [cytosol] + H2O [cytosol] → ADP [cytosol] + H+ [cytosol] + Pi [cytosol] + estrone [extracellular]. Transport of Estrone, Extracellular, no gene assigned. PMID 15290871, 11105986.
- 2-hydroxyestrone [cytosol] + ATP [cytosol] + H2O [cytosol] → ADP [cytosol] + H+ [cytosol] + Pi [cytosol] + 2-hydroxyestrone [extracellular]. Transport of 2-Hydroxyestrone, Extracellular, no gene assigned. PMID 15290871, 11105986.
- cholesterol-ester-palm [endoplasmic reticulum] → cholesterol-ester-palm [cytosol]. Transport of Cholesterol-Ester-Palm, Endoplasmatic Reticulum, within Lipoproteins, no gene assigned. PMID 10998465. Closed in the default model.
- cholesterol-ester-palm [cytosol] → cholesterol-ester-palm [extracellular]. Transport of Cholesterol-Ester-Palm, Extracellular Space, within Lipoproteins, no gene assigned. PMID 10998465. Closed in the default model.
- 24-hydroxycholesterol [endoplasmic reticulum] → 24-hydroxycholesterol [cytosol]. Transport of (24S)-24-Hydroxycholesterol, Endoplasmatic Reticulum, within Lipoproteins, no gene assigned. PMID 10998465. Closed in the default model.
- 24-hydroxycholesterol [cytosol] → 24-hydroxycholesterol [extracellular]. Transport of (24S)-24-Hydroxycholesterol, Extracellular Space, within Lipoproteins, no gene assigned. PMID 10998465.
- 25-hydroxycholesterol [endoplasmic reticulum] → 25-hydroxycholesterol [cytosol]. Transport of 25-Hydroxycholesterol, Endoplasmatic Reticulum, within Lipoproteins, no gene assigned. PMID 10998465.
- 25-hydroxycholesterol [cytosol] → 25-hydroxycholesterol [extracellular]. Transport of 25-Hydroxycholesterol, Extracellular Space, within Lipoproteins, no gene assigned. PMID 10998465.
- desmosterol [endoplasmic reticulum] → desmosterol [cytosol]. Transport of Desmosterol, Endoplasmatic Reticulum, within Lipoproteins, no gene assigned. PMID 10998465. Closed in the default model.
- desmosterol [cytosol] → desmosterol [extracellular]. Transport of Desmosterol, Extracellular Space, within Lipoproteins, no gene assigned. PMID 10998465.
- 3-iodo-L-tyrosine [cytosol] + Na+ [extracellular] ⇌ Na+ [cytosol] + 3-iodo-L-tyrosine [extracellular]. Transport of 3-Iodo-L-Tyrosine, no gene assigned.
- 3,5-diiodo-L-tyrosine [cytosol] + Na+ [extracellular] ⇌ Na+ [cytosol] + 3,5-diiodo-L-tyrosine [extracellular]. Transport of 3, 5-Diiodo-L-Tyrosine, no gene assigned.
- 13-cis-retinoate [cytosol] ⇌ 13-cis-retinoate [extracellular]. Transport of 13-Cis-Retinoate, no gene assigned.
- 9-cis-retinoate [cytosol] ⇌ 9-cis-retinoate [extracellular]. Transport of 9-Cis-Retinoate, no gene assigned.
- 2,5-dihydroxybenzoate [cytosol] ⇌ 2,5-dihydroxybenzoate [extracellular]. 2, 5-Dihydroxybenzoate Diffusion, Cytosol, no gene assigned.
- formyl-N-acetyl-5-methoxykynurenamine [cytosol] ⇌ formyl-N-acetyl-5-methoxykynurenamine [extracellular]. Formyl-N-Acetyl-5-Methoxykynurenamine Diffusion, Cytosol, no gene assigned.
- peroxynitrite [cytosol] ⇌ peroxynitrite [extracellular]. Peroxynitrite Diffusion, Cytosol, no gene assigned. PMID 19267456.
- homocysteine-thiolactone [cytosol] ⇌ homocysteine-thiolactone [extracellular]. Transport of HomocysteineThiolactone, no gene assigned. PMID 22406444.
- ATP [cytosol] + gamma-glutamyl-cysteine [cytosol] + H2O [cytosol] → ADP [cytosol] + H+ [cytosol] + Pi [cytosol] + gamma-glutamyl-cysteine [extracellular]. Transport (ATP-Dependent) into Extracellular Space, no gene assigned. PMID 12897433.
- melatonin [cytosol] → melatonin [extracellular]. Melatonin Diffusion, Cytosol, no gene assigned. PMID 15649735.
- 6-hydroxymelatonin [cytosol] → 6-hydroxymelatonin [extracellular]. 6-Hydroxymelatonin Diffusion, Cytosol, no gene assigned.
- picolinic acid [cytosol] ⇌ picolinic acid [extracellular]. Assumed Passive Diffusion into Extracellular Space, no gene assigned.
- uroporphyrin I [cytosol] ⇌ uroporphyrin I [extracellular]. Assumed Passive Diffusion into Extracellular Space, no gene assigned.